# Chlorocyclohexane and chlorobenzene degradation - Shewanella baltica OS223
KEGG pathway sbp00361
Organism: Shewanella baltica OS223 (Prokaryotes > Bacteria > other Gammaproteobacteria > Shewanella)
Genes are placed on KEGG's reference pathway by orthology. The organism may not use every step.
Class: Metabolism > Xenobiotics biodegradation and metabolism

## Reactions
  2,5-Dichloro-carboxymethylenebut-2-en-4-olide => 2,5-Dichloro-4-oxohex-2-enedioate. 2,5-Dichloro-carboxymethylenebut-2-en-4-olide + H2O <=> 2,5-Dichloro-4-oxohex-2-enedioate (R06835, EC 3.1.1.45). Catalysed by carboxymethylenebutenolidase: Sbal223_3435, Sbal223_0985.
  cis-2-Chloro-4-carboxymethylenebut-2-en-1,4-olide => 2-Chloromaleylacetate. cis-2-Chloro-4-carboxymethylenebut-2-en-1,4-olide + H2O <=> 2-Chloromaleylacetate (R05511, EC 3.1.1.45). Catalysed by carboxymethylenebutenolidase: Sbal223_3435, Sbal223_0985.
  trans-4-Carboxymethylenebut-2-en-4-olide => 2-Maleylacetate. trans-4-Carboxymethylenebut-2-en-4-olide + H2O <=> 2-Maleylacetate (R06838, EC 3.1.1.45). Catalysed by carboxymethylenebutenolidase: Sbal223_3435, Sbal223_0985.
  cis-4-Carboxymethylenebut-2-en-4-olide => 2-Maleylacetate. cis-4-Carboxymethylenebut-2-en-4-olide + H2O <=> 2-Maleylacetate (R03893, EC 3.1.1.45). Catalysed by carboxymethylenebutenolidase: Sbal223_3435, Sbal223_0985.
  Protoanemonin => cis-Acetylacrylate. Protoanemonin + H2O <=> cis-Acetylacrylate (R05510, EC 3.1.1.45). Catalysed by carboxymethylenebutenolidase: Sbal223_3435, Sbal223_0985.
  2,3,5-Trichlorodienelactone => 2,3,5-Trichloromaleylacetate. 2,3,5-Trichlorodienelactone + H2O <=> 2,3,5-Trichloromaleylacetate (R09136, EC 3.1.1.45). Catalysed by carboxymethylenebutenolidase: Sbal223_3435, Sbal223_0985.
